158787.0 (lanl/friendlyNets): Pantothenate and CoA biosynthesis
Organism: Bifidobacterium scardovii
8 reactions and 7 genes.
The model file names no subsystems; reactions are grouped by the subsystem or pathway that their identifiers have in BiGG, VMH, KEGG or MetaCyc, so a group may be only a fragment of its pathway.

1. CoA:apo-[acyl-carrier-protein] pantetheinephosphotransferase, EC 2.7.8.-, 2.7.8.7
   apo-ACP + CoA ⇌ Adenosine 3-5-bisphosphate + ACP  (cytosol)
   Genes: KFI90307.1

2. ATP:pantothenate 4'-phosphotransferase, EC 2.7.1.33
   PAN + ATP → 4-phosphopantothenate + ADP + H+  (cytosol)
   Genes: KFI91465.1

3. ATP:pantothenate 4'-phosphotransferase, EC 2.7.1.33
   N-Pantothenoylcysteine + ATP → (R)-4'-Phosphopantothenoyl-L-cysteine + ADP + H+  (cytosol)
   Genes: KFI91465.1

4. ATP:pantothenate 4'-phosphotransferase, EC 2.7.1.33, 2.7.1.34
   Pantetheine + ATP → ADP + H+ + Phosphopantetheine  (cytosol)
   Genes: KFI91465.1

5. ATP:pantetheine-4'-phosphate adenylyltransferase, EC 2.7.7.3
   Phosphopantetheine + ATP → PPi + Dephospho-CoA  (cytosol)
   Genes: KFI89976.1

6. ATP:dephospho-CoA 3'-phosphotransferase, EC 2.7.1.24
   Dephospho-CoA + ATP → ADP + CoA + H+  (cytosol)
   Genes: KFI95094.1

7. 2,3-Dihydroxy-3-methylbutanoate:NADP+ oxidoreductase (isomerizing), EC 1.1.1.86
   ALCTT + NADPH + H+ ⇌ NADP + 2,3-Dihydroxy-isovalerate  (cytosol)
   Genes: KFI93645.1 or KFI93643.1

8. 2,3-Dihydroxy-3-methylbutanoate hydro-lyase, EC 4.2.1.9
   2,3-Dihydroxy-isovalerate → 3-Methyl-2-oxobutanoate + H2O  (cytosol)
   Genes: KFI91345.1